AGORA2 Lactobacillus delbrueckii subsp bulgaricus ND02: Glycine, serine, alanine, and threonine metabolism
Organism: Lactobacillus delbrueckii subsp bulgaricus ND02
14 reactions and 17 genes.
Reactions are grouped by the subsystem they have in other AGORA2 strains.

reaction | equation | compartment | EC | gene rule | PMID
aspartate kinase, irreversible | L-aspartate + ATP → 4-Phospho-L-aspartate + ADP | cytoplasm | - | 767455.3.1044.peg or 767455.3.1302.peg or 767455.3.1303.peg | -
aspartate-semialdehyde dehydrogenase | L-Aspartate 4-semialdehyde + NADP+ + phosphate ⇌ 4-Phospho-L-aspartate + H+ + NADPH | cytoplasm | 1.2.1.11 | 767455.3.1301_2.peg | -
choline dehydrogenase | Choline + NAD+ → betaine aldehyde + H+ + NADH | cytoplasm | 1.1.1.-, 1.1.1.1 | LDBND_RS05485 or LDBND_RS04145 or LDBND_RS04880 | -
L-Serine hydro-lyase (adding homocysteine) | Hydrogen sulfide + L-serine → L-cysteine + H2O | cytoplasm | - | LDBND_RS06370 | -
glycine cleavage complex | S-Aminomethyldihydrolipoylprotein + 5,6,7,8-Tetrahydrofolate → Dihydrolipolprotein + 5,10-Methylenetetrahydrofolate + Ammonium | cytoplasm | 2.1.2.10 | WP_013439861.1 or LDBND_RS06835 | -
Glycine Hydroxymethyltransferase, Reversible | L-serine + 5,6,7,8-Tetrahydrofolate ⇌ Glycine + H2O + 5,10-Methylenetetrahydrofolate | cytoplasm | 2.1.2.1 | - | -
glycerate dehydrogenase | H+ + 3-hydroxypyruvate + NADH ⇌ D-glycerate + NAD+ | cytoplasm | 1.1.1.29 | LDBND_RS03670 or LDBND_RS03670 or LDBND_RS03670 | -
Glycerate dehydrogenase (NADP) | H+ + 3-hydroxypyruvate + NADPH ⇌ D-glycerate + NADP+ | cytoplasm | 1.1.1.79, 1.1.1.81 | LDBND_RS03670 or LDBND_RS03670 | -
homoserine dehydrogenase (NADH) | L-homoserine + NAD+ ⇌ L-Aspartate 4-semialdehyde + H+ + NADH | cytoplasm | 1.1.1.3 | 767455.3.1304.peg | -
homoserine dehydrogenase (NADPH) | L-homoserine + NADP+ ⇌ L-Aspartate 4-semialdehyde + H+ + NADPH | cytoplasm | 1.1.1.3 | 767455.3.1304.peg | -
homoserine kinase | ATP + L-homoserine → ADP + H+ + O-phosphonato-L-homoserine(2-) | cytoplasm | 2.7.1.39 | 767455.3.1675_6.peg | -
Threonine Synthase | H2O + O-phosphonato-L-homoserine(2-) → phosphate + L-threonine | cytoplasm | 4.2.3.1 | 767455.3.1676.peg | -
3-Phospho-D-glycerateNAD+ 2-oxidoreductase | 3-Phospho-D-glycerate + NAD+ ⇌ 3-phosphonatooxypyruvate(3-) + H+ + NADH | cytoplasm | 1.1.1.95 | 767455.3.1000.peg or 767455.3.932.peg | -
Phosphoserine Transaminase | 3-phosphonatooxypyruvate(3-) + L-glutamate → 2-Oxoglutarate + O-Phospho-L-serine | cytoplasm | 2.6.1.52 | 767455.3.933_2.peg | -